SR_LR (itsamit/BovineGut): genome-scale metabolic model of an organism or community that the file does not name
File SR_LR.sbml in the GitHub repository itsamit/BovineGut.

The model has 2349 reactions, 2430 metabolites and 1067 genes. Metabolites by compartment: c0sr 1149, c0lr 1079, extracellular space 197, cytosol 5.
The model file names no subsystems; reactions are grouped by the subsystem or pathway that their identifiers have in BiGG, VMH, KEGG or MetaCyc, so a group may be only a fragment of its pathway.

Subsystems (reactions, genes):
- Reactions with no subsystem: 724, 411
- Transport: 167, 127
- Exchange and demand reactions: 104, 0
- Purine metabolism: 101, 71
- Pyrimidine metabolism: 81, 64
- Fatty acid biosynthesis: 76, 9
- Porphyrin and chlorophyll metabolism: 55, 17
- Glycolysis / Gluconeogenesis: 43, 48
- Arginine and proline metabolism: 41, 28
- Glycine, serine and threonine metabolism: 39, 41
- Cysteine and methionine metabolism: 37, 31
- Phenylalanine, tyrosine and tryptophan biosynthesis: 35, 31
- Amino sugar and nucleotide sugar metabolism: 33, 37
- Alanine, aspartate and glutamate metabolism: 33, 37
- Galactose metabolism: 31, 32
- Nicotinate and nicotinamide metabolism: 27, 26
- Histidine metabolism: 26, 27
- Pentose phosphate pathway: 25, 28
- Pantothenate and CoA biosynthesis: 22, 13
- Valine, leucine and isoleucine biosynthesis: 22, 5
- Pentose and glucuronate interconversions: 21, 24
- Terpenoid backbone biosynthesis: 21, 17
- Lysine biosynthesis: 20, 9
- Starch and sucrose metabolism: 19, 17
- Lipopolysaccharide biosynthesis: 19, 15
- One carbon pool by folate: 19, 12
- Vitamin B6 metabolism: 16, 11
- Folate biosynthesis: 15, 11
- Propanoate metabolism: 15, 16
- Glycerophospholipid metabolism: 15, 15
- Fructose and mannose metabolism: 15, 18
- Naphthalene degradation: 14, 6
- Ubiquinone and other terpenoid-quinone biosynthesis: 14, 9
- Peptidoglycan biosynthesis: 13, 9
- Citrate cycle (TCA cycle): 13, 7
- Pyruvate metabolism: 13, 17
- Streptomycin biosynthesis: 12, 14
- Primary bile acid biosynthesis: 12, 15
- Thiamine metabolism: 12, 10
- Anthocyanin biosynthesis: 12, 2
- Glyoxylate and dicarboxylate metabolism: 12, 13
- Riboflavin metabolism: 11, 6
- Glutathione metabolism: 11, 7
- beta-Alanine metabolism: 10, 10
- Valine, leucine and isoleucine degradation: 10, 5
- Atrazine degradation: 8, 6
- Methane metabolism: 7, 12
- Phenylalanine metabolism: 7, 10
- D-Glutamine and D-glutamate metabolism: 7, 6
- Carbon fixation in photosynthetic organisms: 7, 8
- Sphingolipid metabolism: 6, 5
- Lysine degradation: 6, 5
- Geraniol degradation: 6, 2
- Inositol phosphate metabolism: 6, 5
- Drug metabolism - cytochrome P450: 6, 4
- Tryptophan metabolism: 6, 4
- Glycerolipid metabolism: 6, 9
- Limonene and pinene degradation: 5, 3
- Ascorbate and aldarate metabolism: 5, 6
- Benzoate degradation: 5, 4
- Fatty acid elongation: 5, 1
- Aminobenzoate degradation: 5, 5
- Polycyclic aromatic hydrocarbon degradation: 5, 3
- Chloroalkane and chloroalkene degradation: 5, 5
- Nitrogen metabolism: 5, 4
- Retinol metabolism: 5, 5
- Taurine and hypotaurine metabolism: 4, 6
- Phenylpropanoid biosynthesis: 4, 1
- Ether lipid metabolism: 4, 2
- Tyrosine metabolism: 4, 5
- Butanoate metabolism: 4, 5
- Fatty Acid Degradation: 4, 5
- D-Alanine metabolism: 4, 3
- Glycosphingolipid biosynthesis - ganglio series: 4, 5
- Drug metabolism - other enzymes: 4, 4
- Phosphonate and phosphinate metabolism: 3, 3
- Cyanoamino acid metabolism: 3, 5
- superpathway of chorismate metabolism: 3, 2
- superpathway of purines degradation in plants: 2, 2
- glycerol-3-phosphate to cytochrome bo oxidase electron transfer: 2, 2
- (aminomethyl)phosphonate degradation: 2, 2
- Selenocompound metabolism: 2, 2
- poly(ribitol phosphate) wall teichoic acid biosynthesis I (B. subtilis): 2, 2
- Sulfur metabolism: 2, 2
- fructan biosynthesis: 2, 3
- glycerol degradation I: 2, 3
- citrate lyase activation: 2, 2
- Clavulanic acid biosynthesis: 2, 3
- Arachidonic acid metabolism: 2, 1
- rubber biosynthesis: 2, 2
- Lipid A-core biosynthesis (E. coli K-12): 2, 3
- sophoraflavanone G biosynthesis: 2, 2
- glycerol degradation V: 2, 10
- heterolactic fermentation: 2, 2
- ATP biosynthesis: 2, 10
- adenosylcobalamin biosynthesis II (aerobic): 2, 1
- aerobic respiration I (cytochrome c): 2, 6
- Xylene degradation: 2, 1
- lactose degradation II: 2, 3
- Metabolism of xenobiotics by cytochrome P450: 2, 4
- Zeatin biosynthesis: 2, 1
- long-chain fatty acid activation: 2, 1
- L-lysine biosynthesis V: 2, 2
- Sesquiterpenoid and triterpenoid biosynthesis: 2, 2
- Styrene degradation: 2, 2
- sedoheptulose bisphosphate bypass: 2, 5
- 2'-deoxymugineic acid phytosiderophore biosynthesis: 2, 2
- L-isoleucine degradation I: 2, 0
- L-leucine degradation I: 2, 0
- superpathway of branched chain amino acid biosynthesis: 2, 0
- Steroid biosynthesis: 2, 1
- Carotenoid biosynthesis: 2, 5
- superpathway of (Kdo)2-lipid A biosynthesis: 1, 1
- Ethylbenzene degradation: 1, 1
- 2-deoxy-D-glucose 6-phosphate degradation: 1, 1
- 1,3-propanediol biosynthesis (engineered): 1, 3
- DDT degradation: 1, 1
- galactitol degradation: 1, 2
- superpathway of phospholipid biosynthesis II (plants): 1, 1
- Biotin metabolism: 1, 1
- Dioxin degradation: 1, 1
- ophiobolin F biosynthesis: 1, 2
- Carbon fixation pathways in prokaryotes: 1, 5
- L-cysteine degradation III: 1, 1
- Monoterpenoid biosynthesis: 1, 1
- Biosynthesis of siderophore group nonribosomal peptides: 1, 2
- S-adenosyl-L-methionine cycle I: 1, 1
- pyruvate fermentation to opines: 1, 1
- L-proline biosynthesis II (from arginine): 1, 1
- Synthesis and degradation of ketone bodies: 1, 1
- succinoglycan biosynthesis: 1, 1
- Caprolactam degradation: 1, 1
- superpathway of methylglyoxal degradation: 1, 1
- dibenzothiophene desulfurization: 1, 1
- C5-Branched dibasic acid metabolism: 1, 1
- pentose phosphate pathway (oxidative branch) I: 1, 1
- superpathway of pentose and pentitol degradation: 1, 1
- enterobacterial common antigen biosynthesis: 1, 0
- Tropane, piperidine and pyridine alkaloid biosynthesis: 1, 0

Biomass reaction GramNegativeBiomass auto biomass: 0.0250106 Peptidoglycan polymer (n subunits) + 0.154519 L-Phenylalanine + 0.010648 Phosphatidylglycerol dioctadecanoyl + 0.00309647 FAD + Protein biosynthesis + 0.010648 phosphatidylethanolamine dioctadecanoyl + 0.010648 Diisoheptadecanoylphosphatidylglycerol + 0.285438 L-Lysine + 0.135407 GTP + 0.00309647 CoA + 0.00309647 Ca2+ + 0.0160207 dGTP + 0.00309647 Siroheme + 40.1102 ATP + 0.241799 L-Isoleucine + 0.00309647 NAD + 0.00309647 Pyridoxal phosphate + 0.010648 Isoheptadecanoylcardiolipin (B. subtilis) + 0.010648 Dianteisoheptadecanoylphosphatidylethanolamine + 0.211073 L-Threonine + 0.120677 L-Tyrosine + 0.246697 L-Arginine + 0.00309647 Mn2+ + 0.0908319 UTP + 0.00309647 ACP + 0.427934 L-Alanine + 0.00309647 Mg + 0.352233 L-Valine + 0.00309647 NADP + DNA replication + 0.375389 L-Leucine + 0.0792636 L-Histidine + 0.010648 Anteisoheptadecanoylcardiolipin (B. subtilis) + 0.00309647 Heme + 0.00309647 Cu2+ + 0.0160207 dCTP + 0.00309647 fe3 + RNA transcription + 0.00309647 Putrescine + 0.00309647 K+ + 0.010648 Diisoheptadecanoylphosphatidylethanolamine + 0.00309647 10-Formyltetrahydrofolate + 0.0472019 L-Tryptophan + 0.010648 Stearoylcardiolipin (B. subtilis) + 0.00309647 Co2+ + 0.0250106 core oligosaccharide lipid A + 0.00309647 Sulfate + 0.219088 L-Glutamine + 0.50987 Glycine + 0.0841036 CTP + 0.00309647 Riboflavin + 0.00309647 Zn2+ + 0.0250106 Bactoprenyl diphosphate + 0.0160207 dATP + 0.0160207 TTP + 0.00309647 5-Methyltetrahydrofolate + 0.184355 L-Proline + 0.00309647 GSH + 0.00309647 S-Adenosyl-L-methionine + 0.00309647 Calomide + 0.010648 Dianteisoheptadecanoylphosphatidylglycerol + 0.0761465 L-Cysteine + 0.00309647 Cl- => Biomass + 0.00309647 Dimethylbenzimidazole + 0.00309647 apo-ACP + 39.9969 Phosphate + 0.0250106 Peptidoglycan polymer (n-1 subunits) + 0.00309647 Cobinamide + 40 H+ + 40 ADP

Biomass reaction GramPositiveBiomass auto biomass: 0.00793966 Co2+ + 0.00793966 Sulfate + 0.00180606 glycerol teichoic acid (n=45), linked, unsubstituted + 0.00180606 tcam + 0.261005 L-Glutamine + 0.0134367 TTP + DNA replication + 0.0424026 GTP + 0.00858713 Stearoylcardiolipin (B. subtilis) + 0.0819482 L-Histidine + 0.00858713 phosphatidylethanolamine dioctadecanoyl + 0.00858713 Dianteisoheptadecanoylphosphatidylethanolamine + 0.0134367 dCTP + 0.00180606 Stearoyllipoteichoic acid (n=24), linked, N-acetyl-D-glucosamine + 0.148326 L-Asparagine + 0.00858713 Diisoheptadecanoylphosphatidylglycerol + 0.00180606 Isoheptadecanoyllipoteichoic acid (n=24), linked, D-alanine substituted + 0.00858713 Isoheptadecanoylcardiolipin (B. subtilis) + 0.0261242 CTP + 0.00180606 Peptidoglycan polymer (n subunits) + 0.00793966 Cl- + 0.0134367 dGTP + 0.186842 L-Threonine + 0.00793966 Zn2+ + 0.00180606 Anteisoheptadecanoyllipoteichoic acid (n=24), linked, unsubstituted + 0.00180606 Anteisoheptadecanoyllipoteichoic acid (n=24), linked, D-alanine substituted + 0.00793966 5-Methyltetrahydrofolate + 0.0282247 UTP + 0.00180606 Bactoprenyl diphosphate + 0.00858713 Diisoheptadecanoylphosphatidylethanolamine + 0.00180606 Anteisoheptadecanoyllipoteichoic acid (n=24), linked, N-acetyl-D-glucosamine + 0.00180606 Anteisoheptadecanoyllipoteichoic acid (n=24), linked, glucose substituted + 0.00793966 Mn2+ + 0.00180606 Stearoyllipoteichoic acid (n=24), linked, D-alanine substituted + 0.00793966 Mg + 0.00793966 Putrescine + 0.00793966 NADP + 41.2914 ATP + 0.00180606 glycerol teichoic acid (n=45), linked, glucose substituted + 0.00180606 Isoheptadecanoyllipoteichoic acid (n=24), linked, N-acetyl-D-glucosamine + 0.00180606 Isoheptadecanoyllipoteichoic acid (n=24), linked, glucose substituted + 0.0134367 dATP + 0.00858713 Anteisoheptadecanoylcardiolipin (B. subtilis) + 0.00793966 ACP + 0.00180606 Stearoyllipoteichoic acid (n=24), linked, glucose substituted + 0.00793966 Siroheme + 0.161028 L-Proline + 0.00793966 NAD + 0.00793966 Pyridoxal phosphate + 0.00180606 glycerol teichoic acid (n=45), linked, D-ala substituted + RNA transcription + 0.00793966 S-Adenosyl-L-methionine + 0.00858713 Phosphatidylglycerol dioctadecanoyl + 0.00180606 Stearoyllipoteichoic acid (n=24), linked, unsubstituted + 0.193398 L-Arginine + 0.307716 L-Valine + 0.00793966 10-Formyltetrahydrofolate + 0.11104 L-Tyrosine + 0.00793966 Cu2+ + Protein biosynthesis + 0.00793966 GSH + 0.270429 L-Isoleucine + 0.00858713 Dianteisoheptadecanoylphosphatidylglycerol + 0.00793966 K+ + 0.00793966 Ca2+ + 0.00793966 Calomide + 0.00180606 Isoheptadecanoyllipoteichoic acid (n=24), linked, unsubstituted + 0.261005 L-Glutamate + 0.148326 L-Aspartate + 0.267561 L-Alanine + 0.433506 L-Serine + 0.647391 L-Lysine + 0.409331 Glycine + 0.34746 L-Leucine + 0.00793966 FAD + 0.00793966 CoA + 0.0544956 L-Tryptophan + 0.00793966 Heme + 0.056954 L-Cysteine + 44.354 H2O => Biomass + 0.00793966 apo-ACP + 0.00722423 Peptidoglycan polymer (n-1 subunits) + 0.184893 PPi + 0.00793966 Cobinamide + 0.00793966 Dimethylbenzimidazole + 41.257 ADP